AGORA 1.03 Streptococcus gallolyticus subsp. gallolyticus ATCC 43143: Arginine and proline metabolism
Organism: Streptococcus gallolyticus subsp. gallolyticus ATCC 43143
19 reactions and 18 genes.

1. 1-Pyrroline-4-hydroxy-2-carboxylate aminohydrolase (decyclizing) (1P4H2CBXLAH)
   1-Pyrroline-4-hydroxy-2-carboxylate + Water + proton <=> 2,5-Dioxopentanoate + Ammonium  (cytosol)
   Genes: g.3836.peg.1296

2. N-acetylornithine carbamoyltransferase (ACOCT)
   N(2)-acetyl-L-ornithine + Carbamoyl phosphate => N-Acetyl-L-citrulline + hydrogenphosphate  (cytosol)
   Genes: 981539.3.peg.585

3. acetylornithine transaminase (ACOTA), EC 2.6.1.11
   N(2)-acetyl-L-ornithine + 2-Oxoglutarate <=> 2-acetamido-5-oxopentanoate + L-glutamate(1-)  (cytosol)
   Genes: 981539.3.peg.664

4. glutamate 5-kinase (GLU5K), EC 2.7.2.11
   ATP + L-glutamate(1-) => ADP + L-Glutamate 5-phosphate  (cytosol)
   Genes: 981539.3.peg.434

5. Glutamate-5-semialdehyde dehydrogenase, reversible (G5SDr)
   L-Glutamate 5-phosphate + proton + Nicotinamide adenine dinucleotide phosphate - reduced <=> L-Glutamate 5-semialdehyde + Nicotinamide adenine dinucleotide phosphate + hydrogenphosphate  (cytosol)
   Genes: 981539.3.peg.435

6. ornithine transacetylase (ORNTAC), EC 2.3.1.35
   N(2)-acetyl-L-ornithine + L-glutamate(1-) <=> N-acetyl-L-glutamate(2-) + Ornithine  (cytosol)
   Genes: 981539.3.peg.1835 or 981539.3.peg.662

7. acetylglutamate kinase (ACGK), EC 2.7.2.8
   N-acetyl-L-glutamate(2-) + ATP => N-acetyl-L-gamma-glutamyl phosphate(3-) + ADP  (cytosol)
   Genes: 981539.3.peg.663

8. putative succinylornthine synthesis (hypothetical reaction) (HYPSUCORNS)
   Ornithine + Succinate => Water + N2-Succinyl-L-ornithine  (cytosol)

9. N-succinyl-L-ornithine transcarbamylase (SUCORNTC)
   Carbamoyl phosphate + N2-Succinyl-L-ornithine => hydrogenphosphate + N-succinyl-L-citrulline  (cytosol)

10. N-succinyl-L-citrulline desuccinylase (spontaneous) (SUCCITRDSs)
   Water + N-succinyl-L-citrulline => L-citrulline + proton + Succinate  (cytosol)

11. Arginine deiminase (ARGDA)
   L-argininium(1+) + Water => L-citrulline + Ammonium  (cytosol)
   Genes: g.3836.peg.2095 or g.3836.peg.2095

12. L-Erythro-4-Hydroxyglutamate:2-Oxoglutarate Aminotransferase (EHGLAT), EC 2.6.1.23
   2-Oxoglutarate + erythro-4-hydroxy-L-glutamate(1-) => 4-hydroxy-2-oxoglutarate(2-) + L-glutamate(1-)  (cytosol)
   Genes: g.3836.peg.734 or g.3836.peg.2245 or g.3836.peg.537

13. 2-dehydro-3-deoxy-phosphogluconate aldolase (DDPGA), EC 4.1.3.16, 4.1.3.42
   4-hydroxy-2-oxoglutarate(2-) <=> glyoxylate + pyruvate  (cytosol)
   Genes: (g.3836.peg.1698 and g.3836.peg.1698) or g.3836.peg.1698

14. gamma-glutamyl-gamma aminobutyric acid dehydrogenase (GGGABADr), EC 1.2.1.-
   gamma-glutamyl-gamma-butyraldehyde + Water + Nicotinamide adenine dinucleotide phosphate <=> gamma-glutamyl-gamma aminobutyric acid + 2 proton + Nicotinamide adenine dinucleotide phosphate - reduced  (cytosol)
   Genes: g.3836.peg.13

15. Gamma-glutamyl-gamma aminobutyric acid dehydrogenase, NAD (GGGABARr)
   gamma-glutamyl-gamma-butyraldehyde + Water + Nicotinamide adenine dinucleotide <=> gamma-glutamyl-gamma aminobutyric acid + 2 proton + Nicotinamide adenine dinucleotide - reduced  (cytosol)
   Genes: g.3836.peg.13

16. methylthioadenosine nucleosidase (MTAN), EC 3.2.2.16, 3.2.2.9
   5-Methylthioadenosine + Water => 5-Methylthio-D-ribose + Adenine  (cytosol)
   Genes: (g.3836.peg.563 or g.3836.peg.600) and (g.3836.peg.600 or g.3836.peg.563)

17. L-ProlineNADP+ 5-oxidoreductase (P5CRyr)
   Nicotinamide adenine dinucleotide phosphate + L-proline <=> 1-Pyrroline-5-carboxylate + 2 proton + Nicotinamide adenine dinucleotide phosphate - reduced  (cytosol)
   Genes: 981539.3.peg.100

18. L-ProlineNAD+ 5-Oxidoreductase (PRO1x), EC 1.5.1.2, 1.5.99.8
   Nicotinamide adenine dinucleotide + L-proline => 1-Pyrroline-5-carboxylate + 2 proton + Nicotinamide adenine dinucleotide - reduced  (cytosol)
   Genes: g.3836.peg.51

19. Succinylarginine dihydrolase (SADH), EC 3.5.3.23
   2 Water + 2 proton + N2-Succinyl-L-arginine => carbon dioxide + 2 Ammonium + N2-Succinyl-L-ornithine  (cytosol)
   Genes: g.3836.peg.2095

Genes: g.3836.peg.1296, 981539.3.peg.663, 981539.3.peg.585, 981539.3.peg.664, g.3836.peg.2095, g.3836.peg.1698, g.3836.peg.734, g.3836.peg.2245, g.3836.peg.537, 981539.3.peg.435, g.3836.peg.13, 981539.3.peg.434, g.3836.peg.563, g.3836.peg.600, 981539.3.peg.1835, 981539.3.peg.662, 981539.3.peg.100, g.3836.peg.51